# Biosynthesis of secondary metabolites - Klebsiella sp. MPUS7 (part 2 of 2)
KEGG pathway klp01110
Organism: Klebsiella sp. MPUS7 (Prokaryotes > Bacteria > Enterobacteria > Klebsiella)
Derived from the reference map by orthology, which does not show that the pathway is active here.
Only part of this genome's gene assignments is listed here.

Further reactions
* L-Glutamate + L-Cysteine => gamma-L-Glutamyl-L-cysteine. ATP + L-Glutamate + L-Cysteine <=> ADP + Orthophosphate + gamma-L-Glutamyl-L-cysteine (R00894, EC 6.3.2.2). Catalysed by glutamate---cysteine ligase: gshA (GUC22_05810).
* trans,trans-Farnesyl diphosphate <=> di-trans,poly-cis-Undecaprenyl diphosphate. trans,trans-Farnesyl diphosphate + 8 Isopentenyl diphosphate <=> di-trans,poly-cis-Undecaprenyl diphosphate + 8 Diphosphate (R06447, EC 2.5.1.31). Catalysed by undecaprenyl diphosphate synthase: ispU (GUC22_22005).
* trans,trans-Farnesyl diphosphate <=> all-trans-Octaprenyl diphosphate. trans,trans-Farnesyl diphosphate + 5 Isopentenyl diphosphate <=> all-trans-Octaprenyl diphosphate + 5 Diphosphate (R09248, EC 2.5.1.90). Catalysed by octaprenyl-diphosphate synthase: ispB (GUC22_02710).
* Acyl-carrier protein + Malonyl-CoA <=> Malonyl-[acyl-carrier protein]. Malonyl-CoA + Acyl-carrier protein <=> CoA + Malonyl-[acyl-carrier protein] (R01626, EC 2.3.1.39). Catalysed by [acyl-carrier-protein] S-malonyltransferase: fabD (GUC22_16200).
* Acetyl-CoA <=> Malonyl-CoA. ATP + Acetyl-CoA + HCO3- <=> ADP + Orthophosphate + Malonyl-CoA (R00742, EC 6.4.1.2). Catalysed by acetyl-CoA carboxylase, biotin carboxylase subunit: accC (GUC22_02380); acetyl-CoA carboxylase carboxyl transferase subunit beta: accD (GUC22_07255); acetyl-CoA carboxylase biotin carboxyl carrier protein: accB (GUC22_02385).
* Acetate <=> Acetyl-CoA. ATP + Acetate + CoA <=> AMP + Diphosphate + Acetyl-CoA (R00235, EC 6.2.1.1). Catalysed by acetyl-CoA synthetase: acs (GUC22_25170).
* Propanoyl-CoA + Acetyl-CoA <=> 2-Methylacetoacetyl-CoA. Propanoyl-CoA + Acetyl-CoA <=> CoA + 2-Methylacetoacetyl-CoA (R00927, EC 2.3.1.16). Catalysed by acetyl-CoA acyltransferase: fadI, fadA.
* Malonyl-CoA <=> Dodecanoyl-[acyl-carrier protein]. Malonyl-CoA + Acetyl-CoA <=> Dodecanoyl-[acyl-carrier protein] (R11671). Catalysed by 3-oxoacyl-[acyl-carrier protein] reductase: GUC22_12640; enoyl-[acyl-carrier protein] reductase I: fabI (GUC22_15060); [acyl-carrier-protein] S-malonyltransferase: fabD.
* Oxaloacetate <=> Phosphoenolpyruvate. ATP + Oxaloacetate <=> ADP + Phosphoenolpyruvate + CO2 (R00341, EC 4.1.1.49). Catalysed by phosphoenolpyruvate carboxykinase (ATP): pckA (GUC22_01800), pckA (GUC22_10290).
* Phosphoenolpyruvate + Glycerone <=> Pyruvate + Glycerone phosphate (R01012, EC 2.7.1.121). Catalysed by phosphoenolpyruvate---glycerone phosphotransferase subunit DhaK: dhaK (GUC22_03280).
* Pyruvate <=> Phosphoenolpyruvate. ATP + Pyruvate <=> ADP + Phosphoenolpyruvate (R00200, EC 2.7.1.40). Catalysed by pyruvate kinase: pyk (GUC22_09785), pykF (GUC22_10905).
* Pyruvate <=> Acetyl-CoA. Pyruvate + CoA + NAD+ <=> Acetyl-CoA + CO2 + NADH + H+ (R00209, EC 1.2.1.104). Catalysed by pyruvate dehydrogenase E1 component: aceE (GUC22_22360); dihydrolipoyl dehydrogenase: lpdA; pyruvate dehydrogenase E2 component (dihydrolipoyllysine-residue acetyltransferase): aceF (GUC22_22355).
* Pyruvate <=> Acetyl-CoA. 2 Reduced ferredoxin + Acetyl-CoA + CO2 + 2 H+ <=> 2 Oxidized ferredoxin + Pyruvate + CoA (R01196, EC 1.2.7.1). Catalysed by pyruvate-ferredoxin/flavodoxin oxidoreductase: nifJ (GUC22_08815), nifJ (GUC22_14575).
* Sinapyl alcohol <=> Syringyl lignin (R03919, EC 1.11.1.21). Catalysed by catalase-peroxidase: katG (GUC22_13440).
* Dopamine <=> 3,4-Dihydroxyphenylacetaldehyde. Dopamine + H2O + Oxygen <=> 3,4-Dihydroxyphenylacetaldehyde + Ammonia + Hydrogen peroxide (R04300, EC 1.4.3.21). Catalysed by primary-amine oxidase: tynA (GUC22_14260).
* L-Tyrosine <=> 3-(4-Hydroxyphenyl)pyruvate. L-Tyrosine + 2-Oxoglutarate <=> 3-(4-Hydroxyphenyl)pyruvate + L-Glutamate (R00734, EC 2.6.1.57, 2.6.1.9). Catalysed by histidinol-phosphate aminotransferase: hisC; aromatic-amino-acid transaminase: GUC22_25340.
* Coniferyl alcohol <=> Guaiacyl lignin (R02596, EC 1.11.1.21). Catalysed by catalase-peroxidase: katG.
* 4-Coumaryl alcohol <=> p-Hydroxyphenyl lignin (R04007, EC 1.11.1.21). Catalysed by catalase-peroxidase: katG.
* Dimethylallyl diphosphate <=> tRNA containing 6-isopentenyladenosine. Dimethylallyl diphosphate + tRNA adenine <=> Diphosphate + tRNA containing 6-isopentenyladenosine (R01122, EC 2.5.1.75). Catalysed by tRNA dimethylallyltransferase: miaA (GUC22_24530).
* Dimethylallyl diphosphate <=> 1-Hydroxy-2-methyl-2-butenyl 4-diphosphate. Dimethylallyl diphosphate + 2 Oxidized ferredoxin + H2O <=> 1-Hydroxy-2-methyl-2-butenyl 4-diphosphate + 2 Reduced ferredoxin + 2 H+ (R08210, EC 1.17.7.4). Catalysed by 4-hydroxy-3-methylbut-2-en-1-yl diphosphate reductase: ispH.
* Menaquinone <=> Menaquinol. Menaquinone + H+ + NADH <=> Menaquinol + NAD+ (R02964, EC 1.6.5.2). Catalysed by NAD(P)H dehydrogenase (quinone): wrbA (GUC22_16535).
* 2,3-Dihydroxybenzoate <=> Enterochelin. 6 ATP + 3 2,3-Dihydroxybenzoate + 3 L-Serine <=> Enterochelin + 6 AMP + 6 Diphosphate (R07644, EC 6.3.2.14). Catalysed by enterobactin synthetase component D / holo-[acyl-carrier protein] synthase: entD (GUC22_19590); L-serine---[L-seryl-carrier protein] ligase: entF (GUC22_19570).
* Phylloquinol <=> Phylloquinone. Phylloquinone + NADH + H+ <=> Phylloquinol + NAD+ (R03816, EC 1.6.5.2). Catalysed by NAD(P)H dehydrogenase (quinone): wrbA.
* (S)-2-Acetolactate <=> (R)-Acetoin. (S)-2-Acetolactate <=> (R)-Acetoin + CO2 (R02948, EC 4.1.1.5). Catalysed by acetolactate decarboxylase: budA (GUC22_11180).
* Diacetyl <=> (S)-Acetoin. Diacetyl + NADH + H+ <=> (S)-Acetoin + NAD+ (R09078, EC 1.1.1.304). Catalysed by meso-butanediol dehydrogenase / (S,S)-butanediol dehydrogenase / diacetyl reductase: GUC22_04220.
* L-Valine <=> 3-Methyl-2-oxobutanoic acid. L-Valine + Pyruvate <=> 3-Methyl-2-oxobutanoic acid + L-Alanine (R01215, EC 2.6.1.66). Catalysed by valine--pyruvate aminotransferase: avtA (GUC22_00920).
* 2-Oxoglutarate <=> Succinyl-CoA. 2-Oxoglutarate + CoA + NAD+ <=> Succinyl-CoA + CO2 + NADH + H+ (R08549, EC 1.2.1.105). Catalysed by 2-oxoglutarate dehydrogenase E1 component: sucA (GUC22_18865); dihydrolipoyl dehydrogenase: lpdA; 2-oxoglutarate dehydrogenase E2 component (dihydrolipoamide succinyltransferase): odhB (GUC22_18860).
* L-Glutamate <=> 2-Oxoglutarate. 2 L-Glutamate + NADP+ <=> L-Glutamine + 2-Oxoglutarate + NADPH + H+ (R00114, EC 1.4.1.13). Catalysed by glutamate synthase (NADPH) large chain: gltB (GUC22_02590).
* L-Glutamate <=> L-Glutamyl 5-phosphate. ATP + L-Glutamate <=> ADP + L-Glutamyl 5-phosphate (R00239, EC 2.7.2.11). Catalysed by glutamate 5-kinase: proB (GUC22_21440).
* N-Acetyl-L-glutamate <=> N-Acetyl-L-glutamate 5-phosphate. ATP + N-Acetyl-L-glutamate <=> ADP + N-Acetyl-L-glutamate 5-phosphate (R02649, EC 2.7.2.8). Catalysed by acetylglutamate kinase: argB (GUC22_26360).
* Uroporphyrinogen I <=> Coproporphyrinogen I. Uroporphyrinogen I <=> Coproporphyrinogen I + 4 CO2 (R04972, EC 4.1.1.37). Catalysed by uroporphyrinogen decarboxylase: hemE.
* Heme <=> Heme O. Heme + H2O + trans,trans-Farnesyl diphosphate <=> Heme O + Diphosphate (R07411, EC 2.5.1.141). Catalysed by heme o synthase: cyoE (GUC22_20815).
* 3-Phospho-D-glycerate <=> 3-Phosphonooxypyruvate. 3-Phospho-D-glycerate + NAD+ <=> 3-Phosphonooxypyruvate + NADH + H+ (R01513, EC 1.1.1.95). Catalysed by D-3-phosphoglycerate dehydrogenase / 2-oxoglutarate reductase: GUC22_01420.
* L-Serine <=> Pyruvate. L-Serine <=> Pyruvate + Ammonia (R00220, EC 4.3.1.19). Catalysed by threonine dehydratase: ilvA (GUC22_26240).
* O-Phospho-L-serine <=> 3-Phosphonooxypyruvate. O-Phospho-L-serine + 2-Oxoglutarate <=> 3-Phosphonooxypyruvate + L-Glutamate (R04173, EC 2.6.1.52). Catalysed by phosphoserine aminotransferase: serC (GUC22_17505).
* L-Serine <=> L-Cysteine. L-Serine + Hydrogen sulfide <=> L-Cysteine + H2O (R00891, EC 4.2.1.22). Catalysed by cystathionine beta-synthase: GUC22_03655.
* L-Serine <=> L-Cystathionine. L-Serine + L-Homocysteine <=> L-Cystathionine + H2O (R01290, EC 4.2.1.22). Catalysed by cystathionine beta-synthase: GUC22_03655.
* L-Cystathionine <=> L-Homocysteine. L-Cystathionine + H2O <=> L-Homocysteine + Ammonia + Pyruvate (R01286, EC 4.4.1.13). Catalysed by cysteine-S-conjugate beta-lyase: metC (GUC22_03580); cysteine-S-conjugate beta-lyase: GUC22_11630.
* L-Homocysteine <=> L-Methionine. 5-Methyltetrahydrofolate + L-Homocysteine <=> Tetrahydrofolate + L-Methionine (R00946, EC 2.1.1.13). Catalysed by 5-methyltetrahydrofolate--homocysteine methyltransferase: metH (GUC22_25555).
* 2-(2'-Methylthio)ethylmalic acid <=> 3-(2'-Methylthio)ethylmalic acid (R08620, EC 4.2.1.170). Catalysed by 3-isopropylmalate/(R)-2-methylmalate dehydratase large subunit: leuC.
* L-Homocysteine <=> L-Methionine. S-Methyl-L-methionine + L-Homocysteine <=> 2 L-Methionine (R11063, EC 2.1.1.10). Catalysed by homocysteine S-methyltransferase: mmuM (GUC22_21260).
* 2-Phospho-D-glycerate <=> 3-Phospho-D-glycerate (R01518, EC 5.4.2.11, 5.4.2.12). Catalysed by 2,3-bisphosphoglycerate-dependent phosphoglycerate mutase: gpmA (GUC22_18670); 2,3-bisphosphoglycerate-independent phosphoglycerate mutase: gpmM (GUC22_00755); 2,3-bisphosphoglycerate-dependent phosphoglycerate mutase: gpmB (GUC22_23120).
* Ammonia <=> L-Glutamine. L-Glutamine + H2O <=> L-Glutamate + Ammonia (R00256, EC 3.5.1.2, 6.3.5.5). Catalysed by glutaminase: glsB (GUC22_12330), glsA (GUC22_18825); carbamoyl-phosphate synthase large subunit: carB; carbamoyl-phosphate synthase small subunit: carA.
* L-Proline <=> (S)-1-Pyrroline-5-carboxylate. L-Proline + Quinone <=> (S)-1-Pyrroline-5-carboxylate + Hydroquinone (R01253, EC 1.5.5.2). Catalysed by RHH-type transcriptional regulator, proline utilization regulon repressor / proline dehydrogenase / delta 1-pyrroline-5-carboxylate dehydrogenase: putA (GUC22_16480).
* ATP + Glycerol <=> ADP + sn-Glycerol 3-phosphate (R00847, EC 2.7.1.30). Catalysed by glycerol kinase: glpK (GUC22_00475), glpK (GUC22_19610).
* CDP-diacylglycerol <=> Phosphatidylserine. CDP-diacylglycerol + L-Serine <=> CMP + Phosphatidylserine (R01800, EC 2.7.8.8). Catalysed by CDP-diacylglycerol---serine O-phosphatidyltransferase: pssA (GUC22_06235).
* Phosphatidylserine <=> Phosphatidylethanolamine. Phosphatidylserine <=> Phosphatidylethanolamine + CO2 (R02055, EC 4.1.1.65). Catalysed by phosphatidylserine decarboxylase: psd (GUC22_24590).
* Phosphatidate <=> CDP-diacylglycerol. CTP + Phosphatidate <=> Diphosphate + CDP-diacylglycerol (R01799, EC 2.7.7.41). Catalysed by phosphatidate cytidylyltransferase: cdsA (GUC22_22000).
* Phosphatidylcholine <=> (9Z,12Z,15Z)-Octadecatrienoic acid. Phosphatidylcholine + H2O <=> 1-Acyl-sn-glycero-3-phosphocholine + (9Z,12Z,15Z)-Octadecatrienoic acid (R07859, EC 3.1.1.4). Catalysed by phospholipase A1/A2: pldA (GUC22_25980).
* Phosphatidylcholine <=> (9Z,12Z,15Z)-Octadecatrienoic acid. Phosphatidylcholine + H2O <=> 2-Acyl-sn-glycero-3-phosphocholine + (9Z,12Z,15Z)-Octadecatrienoic acid (R07860, EC 3.1.1.32). Catalysed by phospholipase A1/A2: pldA.
* L-Glutamate 5-semialdehyde <=> L-Glutamyl 5-phosphate. L-Glutamate 5-semialdehyde + Orthophosphate + NADP+ <=> L-Glutamyl 5-phosphate + NADPH + H+ (R03313, EC 1.2.1.41). Catalysed by glutamate-5-semialdehyde dehydrogenase: proA (GUC22_21445).
* N-Acetyl-L-glutamate 5-semialdehyde <=> N-Acetyl-L-glutamate 5-phosphate. N-Acetyl-L-glutamate 5-semialdehyde + Orthophosphate + NADP+ <=> N-Acetyl-L-glutamate 5-phosphate + NADPH + H+ (R03443, EC 1.2.1.38). Catalysed by N-acetyl-gamma-glutamyl-phosphate reductase: argC (GUC22_26365).
* L-Ornithine <=> Putrescine. L-Ornithine <=> Putrescine + CO2 (R00670, EC 4.1.1.17). Catalysed by ornithine decarboxylase: speC (GUC22_03675).
* N-Methylputrescine <=> 1-Methylpyrrolinium. N-Methylputrescine + Oxygen + H+ <=> 1-Methylpyrrolinium + Hydrogen peroxide + Ammonia (R04027, EC 1.4.3.21). Catalysed by primary-amine oxidase: tynA.
* S-Adenosylmethioninamine + Putrescine <=> Spermidine. S-Adenosylmethioninamine + Putrescine <=> 5'-Methylthioadenosine + Spermidine (R01920, EC 2.5.1.16). Catalysed by spermidine synthase: speE (GUC22_22315).
* sn-Glycerol 3-phosphate <=> Glycerone phosphate. sn-Glycerol 3-phosphate + NAD+ <=> Glycerone phosphate + NADH + H+ (R00842, EC 1.1.1.94). Catalysed by glycerol-3-phosphate dehydrogenase (NAD(P)+): gpsA (GUC22_00775).
* sn-Glycerol 3-phosphate <=> Glycerone phosphate. sn-Glycerol 3-phosphate + NADP+ <=> Glycerone phosphate + NADPH + H+ (R00844, EC 1.1.1.94). Catalysed by glycerol-3-phosphate dehydrogenase (NAD(P)+): gpsA.
* sn-Glycerol 3-phosphate <=> Glycerone phosphate. sn-Glycerol 3-phosphate + FAD <=> Glycerone phosphate + FADH2 (R00848, EC 1.1.5.3). Catalysed by glycerol-3-phosphate dehydrogenase subunit B: glpB (GUC22_07650).
* sn-Glycerol 3-phosphate <=> 1-Acyl-sn-glycerol 3-phosphate. sn-Glycerol 3-phosphate + Acyl-CoA <=> 1-Acyl-sn-glycerol 3-phosphate + CoA (R00851, EC 2.3.1.15). Catalysed by glycerol-3-phosphate O-acyltransferase: plsB (GUC22_25400).
* sn-Glycerol 3-phosphate <=> 1-Acyl-sn-glycerol 3-phosphate. Acyl phosphate + sn-Glycerol 3-phosphate <=> 1-Acyl-sn-glycerol 3-phosphate + Orthophosphate (R12241, EC 2.3.1.275). Catalysed by acyl phosphate:glycerol-3-phosphate acyltransferase: plsY (GUC22_03375).
* 2-Polyprenyl-6-methoxyphenol <=> 2-Polyprenyl-6-methoxy-1,4-benzoquinone. 2-Polyprenyl-6-methoxyphenol + Oxygen <=> 2-Polyprenyl-6-methoxy-1,4-benzoquinone + H2O (R08773, EC 1.14.13.-). Catalysed by 2-octaprenyl-6-methoxyphenol hydroxylase: ubiH.
* 2-Polyprenyl-6-methoxy-1,4-benzoquinone <=> 2-Polyprenyl-3-methyl-6-methoxy-1,4-benzoquinone. 2-Polyprenyl-6-methoxy-1,4-benzoquinone + S-Adenosyl-L-methionine <=> 2-Polyprenyl-3-methyl-6-methoxy-1,4-benzoquinone + S-Adenosyl-L-homocysteine (R08774). Catalysed by demethylmenaquinone methyltransferase / 2-methoxy-6-polyprenyl-1,4-benzoquinol methylase: ubiE.
* 2-Polyprenyl-3-methyl-6-methoxy-1,4-benzoquinone <=> 2-Polyprenyl-3-methyl-5-hydroxy-6-methoxy-1,4-benzoquinone. 2-Polyprenyl-3-methyl-6-methoxy-1,4-benzoquinone + Reduced acceptor + Oxygen <=> 2-Polyprenyl-3-methyl-5-hydroxy-6-methoxy-1,4-benzoquinone + Acceptor + H2O (R08775, EC 1.14.13.-). Catalysed by 3-demethoxyubiquinol 3-hydroxylase: ubiF.
* D-Fructose 6-phosphate <=> D-Fructose 1,6-bisphosphate. ATP + D-Fructose 6-phosphate <=> ADP + D-Fructose 1,6-bisphosphate (R00756, EC 2.7.1.11). Catalysed by 6-phosphofructokinase 1: pfkA (GUC22_26475), GUC22_26715; 6-phosphofructokinase 2: pfkB (GUC22_10700).
* D-Fructose 1,6-bisphosphate <=> Glycerone phosphate + D-Glyceraldehyde 3-phosphate (R01068, EC 4.1.2.13). Catalysed by fructose-bisphosphate aldolase, class I: fbaB (GUC22_08235).
* D-Glyceraldehyde 3-phosphate <=> Glycerone phosphate (R01015, EC 5.3.1.1). Catalysed by triosephosphate isomerase (TIM): tpiA (GUC22_00525).
* D-Glyceraldehyde 3-phosphate <=> 3-Phospho-D-glyceroyl phosphate. D-Glyceraldehyde 3-phosphate + Orthophosphate + NAD+ <=> 3-Phospho-D-glyceroyl phosphate + NADH + H+ (R01061, EC 1.2.1.12). Catalysed by glyceraldehyde 3-phosphate dehydrogenase (phosphorylating): gap (GUC22_14130), gap (GUC22_14350), gapA (GUC22_15540).
* D-Glyceraldehyde 3-phosphate + D-Fructose 6-phosphate <=> D-Erythrose 4-phosphate + D-Xylulose 5-phosphate. D-Fructose 6-phosphate + D-Glyceraldehyde 3-phosphate <=> D-Erythrose 4-phosphate + D-Xylulose 5-phosphate (R01067, EC 2.2.1.1). Catalysed by transketolase: GUC22_07380, GUC22_17550.
* D-Glyceraldehyde 3-phosphate + Sedoheptulose 7-phosphate <=> D-Xylulose 5-phosphate + D-Ribose 5-phosphate. Sedoheptulose 7-phosphate + D-Glyceraldehyde 3-phosphate <=> D-Ribose 5-phosphate + D-Xylulose 5-phosphate (R01641, EC 2.2.1.1). Catalysed by transketolase: GUC22_07380, GUC22_17550.
* D-Ribose 5-phosphate <=> 5-Phospho-alpha-D-ribose 1-diphosphate. ATP + D-Ribose 5-phosphate <=> AMP + 5-Phospho-alpha-D-ribose 1-diphosphate (R01049, EC 2.7.6.1). Catalysed by ribose-phosphate pyrophosphokinase: prs (GUC22_01985), prs (GUC22_10425).
* D-Ribose 5-phosphate <=> D-Ribulose 5-phosphate (R01056, EC 5.3.1.6). Catalysed by ribose 5-phosphate isomerase A: rpiA (GUC22_03920); ribose 5-phosphate isomerase B: rpiB (GUC22_25095).
* D-Glyceraldehyde 3-phosphate + Sedoheptulose 7-phosphate <=> D-Erythrose 4-phosphate + D-Fructose 6-phosphate. Sedoheptulose 7-phosphate + D-Glyceraldehyde 3-phosphate <=> D-Erythrose 4-phosphate + D-Fructose 6-phosphate (R08575, EC 2.2.1.2). Catalysed by transaldolase: tal (GUC22_11095), tal (GUC22_23045).
* D-Fructose 6-phosphate <=> D-Fructose 1,6-bisphosphate. D-Fructose 1,6-bisphosphate + H2O <=> D-Fructose 6-phosphate + Orthophosphate (R00762, EC 3.1.3.11). Catalysed by fructose-1,6-bisphosphatase II: glpX (GUC22_00545).
* L-2-Aminoadipate <=> 2-Oxoadipate. L-2-Aminoadipate + 2-Oxoglutarate <=> 2-Oxoadipate + L-Glutamate (R01939, EC 2.6.1.39). Catalysed by 2-aminoadipate transaminase: GUC22_03625.
* 2-Oxoadipate <=> Glutaryl-CoA. 2-Oxoadipate + CoA + NAD+ <=> Glutaryl-CoA + CO2 + NADH + H+ (R01933, EC 1.2.1.-). Catalysed by dihydrolipoyl dehydrogenase: lpdA; 2-oxoglutarate dehydrogenase E2 component (dihydrolipoamide succinyltransferase): odhB.
* Indole <=> L-Tryptophan. L-Serine + Indole <=> L-Tryptophan + H2O (R00674, EC 4.2.1.20). Catalysed by tryptophan synthase alpha chain: trpA.
* S-Adenosyl-L-methionine <=> S-Adenosylmethioninamine. S-Adenosyl-L-methionine + H+ <=> S-Adenosylmethioninamine + CO2 (R00178, EC 4.1.1.50). Catalysed by S-adenosylmethionine decarboxylase: speD (GUC22_22320).
* Urea-1-carboxylate <=> CO2. Urea-1-carboxylate + H2O <=> 2 CO2 + 2 Ammonia (R00005, EC 3.5.1.54). Catalysed by allophanate hydrolase: atzF (GUC22_13375).
* L-Arginine <=> L-Citrulline. L-Arginine + H2O <=> L-Citrulline + Ammonia (R00552, EC 3.5.3.6). Catalysed by arginine deiminase: arcA (GUC22_14490).
* L-Arginine <=> Agmatine. L-Arginine <=> Agmatine + CO2 (R00566, EC 4.1.1.19). Catalysed by arginine decarboxylase: speA (GUC22_03815).
* Agmatine <=> Putrescine. Agmatine + H2O <=> Putrescine + Urea (R01157, EC 3.5.3.11). Catalysed by agmatinase: speB (GUC22_03820).
* Prephenate <=> 3-(4-Hydroxyphenyl)pyruvate. Prephenate + NAD+ <=> 3-(4-Hydroxyphenyl)pyruvate + CO2 + NADH + H+ (R01728, EC 1.3.1.12). Catalysed by chorismate mutase / prephenate dehydrogenase: tyrA.
* Isocitrate <=> Oxalosuccinate. Isocitrate + NADP+ <=> Oxalosuccinate + NADPH + H+ (R01899, EC 1.1.1.42). Catalysed by isocitrate dehydrogenase: GUC22_15955.
* Oxalosuccinate <=> 2-Oxoglutarate. Oxalosuccinate <=> 2-Oxoglutarate + CO2 (R00268, EC 1.1.1.42). Catalysed by isocitrate dehydrogenase: GUC22_15955.
* (S)-Malate <=> Oxaloacetate. (S)-Malate + Quinone <=> Oxaloacetate + Hydroquinone (R00361, EC 1.1.5.4). Catalysed by malate dehydrogenase (quinone): mqo (GUC22_07745), mqo (GUC22_11845).
* (S)-Malate <=> Fumarate. (S)-Malate <=> Fumarate + H2O (R01082, EC 4.2.1.2). Catalysed by fumarate hydratase D: fumD (GUC22_10910); fumarate hydratase, class I: GUC22_11800; fumarate hydratase, class II: fumC (GUC22_11660).
* beta-D-Glucose 6-phosphate <=> D-Glucono-1,5-lactone 6-phosphate. beta-D-Glucose 6-phosphate + NADP+ <=> D-Glucono-1,5-lactone 6-phosphate + NADPH + H+ (R02736, EC 1.1.1.363, 1.1.1.49). Catalysed by glucose-6-phosphate 1-dehydrogenase: zwf (GUC22_09795).
* 6-Phospho-D-gluconate <=> D-Ribulose 5-phosphate. 6-Phospho-D-gluconate + NADP+ <=> D-Ribulose 5-phosphate + CO2 + NADPH + H+ (R01528, EC 1.1.1.44). Catalysed by 6-phosphogluconate dehydrogenase: gndA (GUC22_08600).
* 6-Phospho-D-gluconate <=> D-Ribulose 5-phosphate. 6-Phospho-D-gluconate + NAD+ <=> D-Ribulose 5-phosphate + CO2 + NADH + H+ (R10221, EC 1.1.1.343). Catalysed by 6-phosphogluconate dehydrogenase: gndA.
* beta-D-Glucose 6-phosphate <=> D-Glucono-1,5-lactone 6-phosphate. beta-D-Glucose 6-phosphate + NAD+ <=> D-Glucono-1,5-lactone 6-phosphate + NADH + H+ (R10907, EC 1.1.1.363). Catalysed by glucose-6-phosphate 1-dehydrogenase: zwf.
* D-Gluconic acid <=> 6-Phospho-D-gluconate. ATP + D-Gluconic acid <=> ADP + 6-Phospho-D-gluconate (R01737, EC 2.7.1.12). Catalysed by gluconokinase: gntK (GUC22_01715).
* Starch <=> D-Glucose 1-phosphate. Starch + Orthophosphate <=> Amylose + D-Glucose 1-phosphate (R02111, EC 2.4.1.1). Catalysed by glycogen phosphorylase: malP (GUC22_01790); 4-alpha-glucanotransferase: malQ (GUC22_01795); pullulanase: pulA (GUC22_22135).
* Starch <=> Maltose + Dextrin. Starch <=> Dextrin + Maltose (R02112, EC 3.2.1.1). Catalysed by maltose alpha-D-glucosyltransferase / alpha-amylase: GUC22_11340.
* Maltodextrin <=> Maltose. Maltodextrin + H2O <=> Maltose (R11262, EC 3.2.1.1). Catalysed by maltose alpha-D-glucosyltransferase / alpha-amylase: GUC22_11340.
* alpha,alpha-Trehalose <=> D-Glucose. alpha,alpha-Trehalose + H2O <=> 2 D-Glucose (R00010, EC 3.2.1.28). Catalysed by alpha,alpha-trehalase: treF (GUC22_01260), treA (GUC22_10195).
* L-Homoserine <=> O-Succinyl-L-homoserine. Succinyl-CoA + L-Homoserine <=> CoA + O-Succinyl-L-homoserine (R01777, EC 2.3.1.46). Catalysed by homoserine O-succinyltransferase/O-acetyltransferase: metA (GUC22_25585).
* O-Succinyl-L-homoserine <=> Succinate + L-Cystathionine. O-Succinyl-L-homoserine + L-Cysteine <=> L-Cystathionine + Succinate (R03260, EC 2.5.1.48). Catalysed by cystathionine gamma-synthase: metB (GUC22_26425).
* Succinate <=> Succinyl-CoA. ATP + Succinate + CoA <=> ADP + Orthophosphate + Succinyl-CoA (R00405, EC 6.2.1.5). Catalysed by succinyl-CoA synthetase alpha subunit: sucD (GUC22_18850); succinyl-CoA synthetase beta subunit: sucC (GUC22_18855).
* Succinate <=> Fumarate. Quinone + Succinate <=> Hydroquinone + Fumarate (R02164, EC 1.3.5.1). Catalysed by succinate dehydrogenase flavoprotein subunit: sdhA (GUC22_18875); succinate dehydrogenase iron-sulfur subunit: sdhB (GUC22_18870); succinate dehydrogenase cytochrome b subunit: sdhC (GUC22_18885); succinate dehydrogenase membrane anchor subunit: sdhD (GUC22_18880); succinate dehydrogenase flavoprotein subunit: frdA (GUC22_24605); succinate dehydrogenase iron-sulfur subunit: GUC22_24610; succinate dehydrogenase subunit C: frdC (GUC22_24615); succinate dehydrogenase subunit D: frdD (GUC22_24620).
* L-Threonine <=> Glycine. L-Threonine <=> Glycine + Acetaldehyde (R00751, EC 4.1.2.48). Catalysed by threonine aldolase: ltaE (GUC22_17695).
* L-Threonine <=> 2-Oxobutanoate. L-Threonine <=> 2-Oxobutanoate + Ammonia (R00996, EC 4.3.1.19). Catalysed by threonine dehydratase: ilvA.
* Aminofructose 6-phosphate <=> Iminoerythrose 4-phosphate. Aminofructose 6-phosphate + D-Ribose 5-phosphate <=> Iminoerythrose 4-phosphate + Sedoheptulose 7-phosphate (R06590, EC 2.2.1.1). Catalysed by transketolase: GUC22_07380, GUC22_17550.
* Cadaverine <=> 5-Aminopentanal. Cadaverine + H2O + Oxygen <=> 5-Aminopentanal + Ammonia + Hydrogen peroxide (R06740, EC 1.4.3.21). Catalysed by primary-amine oxidase: tynA.
* IMP <=> 1-(5'-Phosphoribosyl)-5-formamido-4-imidazolecarboxamide. IMP + H2O <=> 1-(5'-Phosphoribosyl)-5-formamido-4-imidazolecarboxamide (R01127, EC 3.5.4.10). Catalysed by phosphoribosylaminoimidazolecarboxamide formyltransferase / IMP cyclohydrolase: purH (GUC22_25615).
* IMP <=> Xanthosine 5'-phosphate. IMP + NAD+ + H2O <=> Xanthosine 5'-phosphate + NADH + H+ (R01130, EC 1.1.1.205). Catalysed by IMP dehydrogenase: guaB (GUC22_06595).
* Xanthosine 5'-phosphate <=> Xanthosine. Xanthosine 5'-phosphate + H2O <=> Xanthosine + Orthophosphate (R02719, EC 3.1.3.5). Catalysed by 5'/3'-nucleotidase: surE (GUC22_05125), surE (GUC22_23810); 5'-nucleotidase / UDP-sugar diphosphatase: ushA (GUC22_20430).
* Xanthosine <=> Xanthine. Xanthosine + Orthophosphate <=> Xanthine + alpha-D-Ribose 1-phosphate (R02297, EC 2.4.2.1). Catalysed by purine-nucleoside phosphorylase: deoD (GUC22_23170); purine/pyrimidine-nucleoside phosphorylase: ppnP (GUC22_21085).
* L-Asparagine <=> L-Aspartate. ATP + L-Aspartate + Ammonia <=> AMP + Diphosphate + L-Asparagine (R00483, EC 6.3.1.1). Catalysed by aspartate--ammonia ligase: asnA (GUC22_27020).
* L-Asparagine <=> L-Aspartate. L-Asparagine + H2O <=> L-Aspartate + Ammonia (R00485, EC 3.5.1.1). Catalysed by L-asparaginase / beta-aspartyl-peptidase: iaaA (GUC22_18185).
* Sulfate <=> Adenylyl sulfate. ATP + Sulfate <=> Diphosphate + Adenylyl sulfate (R00529, EC 2.7.7.4). Catalysed by sulfate adenylyltransferase subunit 1: cysN (GUC22_05090); sulfate adenylyltransferase subunit 2: cysD (GUC22_05085).
* L-Asparagine <=> L-Aspartate. ATP + L-Aspartate + L-Glutamine + H2O <=> AMP + Diphosphate + L-Asparagine + L-Glutamate (R00578, EC 6.3.5.4). Catalysed by asparagine synthase (glutamine-hydrolysing): GUC22_19115.
* N-Acetylornithine <=> L-Ornithine. N-Acetylornithine + H2O <=> Acetate + L-Ornithine (R00669, EC 3.5.1.16). Catalysed by acetylornithine deacetylase: argE (GUC22_14425), argE (GUC22_26370).
* Ethanol <=> Acetaldehyde. Ethanol + NAD+ <=> Acetaldehyde + NADH + H+ (R00754, EC 1.1.1.1). Catalysed by alcohol dehydrogenase: eutG (GUC22_06845); acetaldehyde dehydrogenase / alcohol dehydrogenase: adhE (GUC22_10625); alcohol dehydrogenase, propanol-preferring: adhP (GUC22_13560).
* 5-Phosphoribosylamine <=> 5-Phospho-alpha-D-ribose 1-diphosphate. 5-Phosphoribosylamine + Diphosphate + L-Glutamate <=> L-Glutamine + 5-Phospho-alpha-D-ribose 1-diphosphate + H2O (R01072, EC 2.4.2.14). Catalysed by amidophosphoribosyltransferase: purF (GUC22_07275).
* alpha-D-Glucose <=> beta-D-Glucose (R01602, EC 5.1.3.3). Catalysed by aldose 1-epimerase: galM (GUC22_18665).
* Apo-[acyl-carrier protein] <=> Acyl-carrier protein. CoA + Apo-[acyl-carrier protein] <=> Adenosine 3',5'-bisphosphate + Acyl-carrier protein (R01625, EC 2.7.8.7). Catalysed by enterobactin synthetase component D / holo-[acyl-carrier protein] synthase: entD.
* (S)-3-Hydroxybutanoyl-CoA <=> Acetoacetyl-CoA. (S)-3-Hydroxybutanoyl-CoA + NAD+ <=> Acetoacetyl-CoA + NADH + H+ (R01975, EC 1.1.1.35). Catalysed by 3-hydroxyacyl-CoA dehydrogenase / enoyl-CoA hydratase / 3-hydroxybutyryl-CoA epimerase: fadJ (GUC22_07170); 3-hydroxyacyl-CoA dehydrogenase / enoyl-CoA hydratase / 3-hydroxybutyryl-CoA epimerase / enoyl-CoA isomerase: fadB (GUC22_25850).
* N-Acetylornithine <=> N-Acetyl-L-glutamate 5-semialdehyde. N-Acetylornithine + 2-Oxoglutarate <=> N-Acetyl-L-glutamate 5-semialdehyde + L-Glutamate (R02283, EC 2.6.1.11). Catalysed by acetylornithine/N-succinyldiaminopimelate aminotransferase: astC (GUC22_01945).
* (R,R)-Butane-2,3-diol <=> (R)-Acetoin. (R,R)-Butane-2,3-diol + NAD+ <=> (R)-Acetoin + NADH + H+ (R02946, EC 1.1.1.4). Catalysed by meso-butanediol dehydrogenase / (S,S)-butanediol dehydrogenase / diacetyl reductase: GUC22_04220.
* (S)-3-Hydroxybutanoyl-CoA <=> Crotonoyl-CoA. (S)-3-Hydroxybutanoyl-CoA <=> Crotonoyl-CoA + H2O (R03026, EC 4.2.1.17). Catalysed by 3-hydroxyacyl-CoA dehydrogenase / enoyl-CoA hydratase / 3-hydroxybutyryl-CoA epimerase: fadJ; 3-hydroxyacyl-CoA dehydrogenase / enoyl-CoA hydratase / 3-hydroxybutyryl-CoA epimerase / enoyl-CoA isomerase: fadB.
* (S,S)-Butane-2,3-diol <=> (S)-Acetoin. (S,S)-Butane-2,3-diol + NAD+ <=> (S)-Acetoin + NADH + H+ (R03707, EC 1.1.1.76). Catalysed by meso-butanediol dehydrogenase / (S,S)-butanediol dehydrogenase / diacetyl reductase: GUC22_04220.
* 5-Phosphoribosylamine <=> 5'-Phosphoribosylglycinamide. ATP + 5-Phosphoribosylamine + Glycine <=> ADP + Orthophosphate + 5'-Phosphoribosylglycinamide (R04144, EC 6.3.4.13). Catalysed by phosphoribosylamine---glycine ligase: purD (GUC22_25620).
* 5'-Phosphoribosylglycinamide <=> 5'-Phosphoribosyl-N-formylglycinamide. 10-Formyltetrahydrofolate + 5'-Phosphoribosylglycinamide <=> Tetrahydrofolate + 5'-Phosphoribosyl-N-formylglycinamide (R04325, EC 2.1.2.2). Catalysed by phosphoribosylglycinamide formyltransferase 1: purN (GUC22_06655).
* 5'-Phosphoribosyl-N-formylglycinamide <=> 2-(Formamido)-N1-(5'-phosphoribosyl)acetamidine. ATP + 5'-Phosphoribosyl-N-formylglycinamide + L-Glutamine + H2O <=> ADP + Orthophosphate + 2-(Formamido)-N1-(5'-phosphoribosyl)acetamidine + L-Glutamate (R04463, EC 6.3.5.3). Catalysed by phosphoribosylformylglycinamidine synthase: purL (GUC22_06370).
* 2-(Formamido)-N1-(5'-phosphoribosyl)acetamidine <=> Aminoimidazole ribotide. ATP + 2-(Formamido)-N1-(5'-phosphoribosyl)acetamidine <=> ADP + Orthophosphate + Aminoimidazole ribotide (R04208, EC 6.3.3.1). Catalysed by phosphoribosylformylglycinamidine cyclo-ligase: purM (GUC22_06660).
* Aminoimidazole ribotide <=> 5-Carboxyamino-1-(5-phospho-D-ribosyl)imidazole. ATP + Aminoimidazole ribotide + HCO3- <=> ADP + Orthophosphate + 5-Carboxyamino-1-(5-phospho-D-ribosyl)imidazole (R07404, EC 6.3.4.18). Catalysed by 5-(carboxyamino)imidazole ribonucleotide synthase: purK (GUC22_20220).
* 5-Carboxyamino-1-(5-phospho-D-ribosyl)imidazole <=> 1-(5-Phospho-D-ribosyl)-5-amino-4-imidazolecarboxylate (R07405, EC 5.4.99.18). Catalysed by 5-(carboxyamino)imidazole ribonucleotide mutase: purE (GUC22_20215).
* 1-(5-Phospho-D-ribosyl)-5-amino-4-imidazolecarboxylate <=> 1-(5'-Phosphoribosyl)-5-amino-4-(N-succinocarboxamide)-imidazole. ATP + 1-(5-Phospho-D-ribosyl)-5-amino-4-imidazolecarboxylate + L-Aspartate <=> ADP + Orthophosphate + 1-(5'-Phosphoribosyl)-5-amino-4-(N-succinocarboxamide)-imidazole (R04591, EC 6.3.2.6). Catalysed by phosphoribosylaminoimidazole-succinocarboxamide synthase: purC (GUC22_06730).
* 1-(5'-Phosphoribosyl)-5-amino-4-(N-succinocarboxamide)-imidazole <=> 1-(5'-Phosphoribosyl)-5-amino-4-imidazolecarboxamide. 1-(5'-Phosphoribosyl)-5-amino-4-(N-succinocarboxamide)-imidazole <=> Fumarate + 1-(5'-Phosphoribosyl)-5-amino-4-imidazolecarboxamide (R04559, EC 4.3.2.2). Catalysed by adenylosuccinate lyase: purB (GUC22_15980).
* 1-(5'-Phosphoribosyl)-5-amino-4-imidazolecarboxamide <=> 1-(5'-Phosphoribosyl)-5-formamido-4-imidazolecarboxamide. 10-Formyltetrahydrofolate + 1-(5'-Phosphoribosyl)-5-amino-4-imidazolecarboxamide <=> Tetrahydrofolate + 1-(5'-Phosphoribosyl)-5-formamido-4-imidazolecarboxamide (R04560, EC 2.1.2.3). Catalysed by phosphoribosylaminoimidazolecarboxamide formyltransferase / IMP cyclohydrolase: purH.
* 5'-Phosphoribosylglycinamide <=> 5'-Phosphoribosyl-N-formylglycinamide. Formate + ATP + 5'-Phosphoribosylglycinamide <=> ADP + Orthophosphate + 5'-Phosphoribosyl-N-formylglycinamide (R06974, EC 6.3.1.21). Catalysed by phosphoribosylglycinamide formyltransferase 2: purT (GUC22_09810).
* (2S,3S)-3-Hydroxy-2-methylbutanoyl-CoA <=> 2-Methylacetoacetyl-CoA. (2S,3S)-3-Hydroxy-2-methylbutanoyl-CoA + NAD+ <=> 2-Methylacetoacetyl-CoA + NADH + H+ (R04203, EC 1.1.1.35). Catalysed by 3-hydroxyacyl-CoA dehydrogenase / enoyl-CoA hydratase / 3-hydroxybutyryl-CoA epimerase: fadJ; 3-hydroxyacyl-CoA dehydrogenase / enoyl-CoA hydratase / 3-hydroxybutyryl-CoA epimerase / enoyl-CoA isomerase: fadB.
* (2S,3S)-3-Hydroxy-2-methylbutanoyl-CoA <=> 2-Methylbut-2-enoyl-CoA. (2S,3S)-3-Hydroxy-2-methylbutanoyl-CoA <=> 2-Methylbut-2-enoyl-CoA + H2O (R04204, EC 4.2.1.17). Catalysed by 3-hydroxyacyl-CoA dehydrogenase / enoyl-CoA hydratase / 3-hydroxybutyryl-CoA epimerase: fadJ; 3-hydroxyacyl-CoA dehydrogenase / enoyl-CoA hydratase / 3-hydroxybutyryl-CoA epimerase / enoyl-CoA isomerase: fadB.
* 2-Octaprenyl-6-methoxy-1,4-benzoquinone <=> 2-Octaprenyl-3-methyl-6-methoxy-1,4-benzoquinone. 2-Octaprenyl-6-methoxy-1,4-benzoquinone + S-Adenosyl-L-methionine <=> 2-Octaprenyl-3-methyl-6-methoxy-1,4-benzoquinone + S-Adenosyl-L-homocysteine (R04990). Catalysed by demethylmenaquinone methyltransferase / 2-methoxy-6-polyprenyl-1,4-benzoquinol methylase: ubiE.
* 2-Octaprenyl-3-methyl-5-hydroxy-6-methoxy-1,4-benzoquinone <=> Ubiquinone-8. 2-Octaprenyl-3-methyl-5-hydroxy-6-methoxy-1,4-benzoquinone + S-Adenosyl-L-methionine <=> Ubiquinone-8 + S-Adenosyl-L-homocysteine (R05614, EC 2.1.1.64). Catalysed by 2-polyprenyl-6-hydroxyphenyl methylase / 3-demethylubiquinone-9 3-methyltransferase: ubiG.
* meso-2,3-Butanediol <=> (R)-Acetoin. meso-2,3-Butanediol + NAD+ <=> (R)-Acetoin + NADH + H+ (R10505, EC 1.1.1.-). Catalysed by meso-butanediol dehydrogenase / (S,S)-butanediol dehydrogenase / diacetyl reductase: GUC22_04220.
* UDP-glucose <=> D-Glucose 1-phosphate. UTP + D-Glucose 1-phosphate <=> Diphosphate + UDP-glucose (R00289, EC 2.7.7.9). Catalysed by UTP--glucose-1-phosphate uridylyltransferase: galF (GUC22_08505), galU (GUC22_10610).
* D-Fructose <=> D-Fructose 6-phosphate. ATP + D-Fructose <=> ADP + D-Fructose 6-phosphate (R00760, EC 2.7.1.4). Catalysed by fructokinase: GUC22_00430.
* alpha,alpha'-Trehalose 6-phosphate <=> alpha,alpha-Trehalose. alpha,alpha'-Trehalose 6-phosphate + H2O <=> alpha,alpha-Trehalose + Orthophosphate (R02778, EC 3.1.3.12). Catalysed by trehalose 6-phosphate phosphatase: otsB (GUC22_09660).
* Enzyme N6-(dihydrolipoyl)lysine + NAD+ <=> Enzyme N6-(lipoyl)lysine + NADH + H+ (R07618, EC 1.8.1.4). Catalysed by dihydrolipoyl dehydrogenase: lpdA.

Other genes on the map
* glpE (GUC22_01770): thiosulfate sulfurtransferase [K02439; EC 2.8.1.1]
* plsX (GUC22_16210): phosphate acyltransferase [K03621; EC 2.3.1.274]

Modules complete in this genome
* Valine/isoleucine biosynthesis, pyruvate => valine / 2-oxobutanoate => isoleucine (M00019)
* Cysteine biosynthesis, serine => cysteine (M00021)
* Shikimate pathway, phosphoenolpyruvate + erythrose-4P => chorismate (M00022)
* Tryptophan biosynthesis, chorismate => tryptophan (M00023)
* Phenylalanine biosynthesis, chorismate => phenylpyruvate => phenylalanine (M00024)
* Riboflavin biosynthesis, plants and bacteria, GTP => riboflavin/FMN/FAD (M00125)
* C10-C20 isoprenoid biosynthesis, bacteria (M00364)
* Histidine biosynthesis, PRPP => histidine (M00026)
* Glyoxylate cycle (M00012)
* Menaquinone biosynthesis, chorismate (+ polyprenyl-PP) => menaquinol (M00116)
* Ubiquinone biosynthesis, prokaryotes, chorismate (+ polyprenyl-PP) => ubiquinol (M00117)
* Pantothenate biosynthesis, valine/L-aspartate => pantothenate (M00119)
* Threonine biosynthesis, aspartate => homoserine => threonine (M00018)
* Heme biosynthesis, plants and bacteria, glutamate => heme (M00121)
* C5 isoprenoid biosynthesis, non-mevalonate pathway (M00096)
* Trehalose biosynthesis, D-glucose-1P => trehalose (M00565)
* Leucine biosynthesis, 2-oxoisovalerate => 2-oxoisocaproate (M00432)
* Siroheme biosynthesis, glutamyl-tRNA => siroheme (M00846)
